Nicotinate and nicotinamide metabolism in Lactobacillus acetotolerans
Subsystem of Lactobacillus acetotolerans strain UBA4984 (Tjmoutinho/Lactobacillus), a genome-scale metabolic model of Lactobacillus acetotolerans. It holds 6 reactions and 6 genes.
The model file names no subsystems; reactions are grouped by the subsystem or pathway that their identifiers have in BiGG, VMH, KEGG or MetaCyc, so a group may be only a fragment of its pathway.

- ATP + Nicotinate ribonucleotide <=> PPi + Deamido-NAD in the cytosol. ATP:nicotinamide-nucleotide adenylyltransferase (EC 2.7.7.1, 2.7.7.18), encoded by 1600_._12_._peg_._119 or 1600_._12_._peg_._119.
- ATP + NH3 + Deamido-NAD => NAD + PPi + AMP + 2 H+ in the cytosol. deamido-NAD+:ammonia ligase (AMP-forming) (EC 6.3.1.5, 6.3.5.1), encoded by 1600_._12_._peg_._132 or 1600_._12_._peg_._478.
- PPi + Nicotinate ribonucleotide <=> PRPP + Niacin in the cytosol. Nicotinate D-ribonucleotide:diphosphate phosphoribosyltransferase (EC 2.4.2.11), encoded by 1600_._12_._peg_._479.
- ATP + N-Ribosylnicotinamide <=> ADP + H+ + Nicotinamide ribonucleotide in the cytosol. ATP:N-ribosylnicotinamide 5'-phosphotransferase (EC 2.7.1.22), encoded by 1600_._12_._peg_._509.
- ATP + Nicotinamide ribonucleotide <=> NAD + PPi in the cytosol. ATP:nicotinamide-nucleotide adenylyltransferase (EC 2.7.7.1, 2.7.7.18), encoded by 1600_._12_._peg_._119.
- ATP + NAD <=> NADP + ADP + H+ in the cytosol. ATP:NAD+ 2'-phosphotransferase (EC 2.7.1.23), encoded by 1600_._12_._peg_._661.